Taurine and hypotaurine metabolism in an organism or community that the file does not name
Subsystem of Prevotella_SEED_model (itsamit/BovineGut), a genome-scale metabolic model of an organism or community that the file does not name. It holds 3 reactions and 2 genes.
The model file names no subsystems; reactions are grouped by the subsystem or pathway that their identifiers have in BiGG, VMH, KEGG or MetaCyc, so a group may be only a fragment of its pathway.

reaction | equation | compartment | EC | gene rule | PMID
acetyl CoA phosphate acetyltransferase | Phosphate + Acetyl-CoA <-> CoA + Acetylphosphate | cytosol_0 | 2.3.1.8 | fig|6666666.670881.peg.2371 | -
ATP:acetate phosphotransferase | ADP + Acetylphosphate -> ATP + Acetate | cytosol_0 | 2.7.2.1, 2.7.2.15 | fig|6666666.670881.peg.2370 | -
Taurine:2-oxoglutarate aminotransferase | 2-Oxoglutarate + Taurine <-> Sulfoacetaldehyde + L-Glutamate | cytosol_0 | 2.6.1.55 | - | -

Genes: fig|6666666.670881.peg.2370, fig|6666666.670881.peg.2371